AGORA2 Klebsiella pneumoniae subsp pneumoniae KpQ3: Glycerophospholipid metabolism (part 2 of 2)
Organism: Klebsiella pneumoniae subsp pneumoniae KpQ3
213 reactions and 95 genes.
Reactions are grouped by the subsystem they have in other AGORA2 strains.

- CDP-1,2-dianteisoheptadecanoylglycerol (14-methyl-hexadecanoyl, anteiso-C17) + L-serine → CMP + H+ + Phosphatidylserine (14-methyl-hexadecanoyl, anteiso-C17) in the cytoplasm. anteisoheptadecanoyl-CDPdiacylglycerol-serine O-phosphatidyltransferase (EC 2.7.8.8), encoded by B819_RS17440.
- H+ + Phosphatidylserine (14-methyl-hexadecanoyl, anteiso-C17) → CO2 + Phosphatidylethanolamine (14-methyl-hexadecanoyl, anteiso-C17) in the cytoplasm. anteisoheptadecanoyl-phosphatidylserine decarboxylase (EC 4.1.1.65), encoded by B819_RS01615.
- Glycerol 3-phosphate + H+ + fa1coa,Iso-C14:0 CoA Isotetradecanoyl-CoA → 1-isotetradecanoyl-sn-glycerol 3-phosphate (12-methyl-tridecanoyl, iso-C14) + CoA in the cytoplasm. isotetradecanoyl-glycerol-3-phosphate O-acyltransferase (EC 2.3.1.15), encoded by WP_002916866.1 or B819_RS01015 or (B819_RS20060 and B819_RS08590).
- 1-isotetradecanoyl-sn-glycerol 3-phosphate (12-methyl-tridecanoyl, iso-C14) + fa1coa,Iso-C14:0 CoA Isotetradecanoyl-CoA → CoA + H+ + 1,2-diisotetradecanoyl-sn-glycerol 3-phosphate (12-methyl-tridecanoyl, iso-C14) in the cytoplasm. isotetradecanoyl-1-acylglycerol-3-phosphate O-acyltransferase (EC 2.3.1.51), encoded by B819_RS19925 or WP_002916826.1.
- CTP + H+ + 1,2-diisotetradecanoyl-sn-glycerol 3-phosphate (12-methyl-tridecanoyl, iso-C14) → CDP-1,2-diisotetradecanoylglycerol (12-methyl-tridecanoyl, iso-C14) + Diphosphate in the cytoplasm. isotetradecanoyl-phosphatidate cytidylyltransferase (EC 2.7.7.41), encoded by WP_002889318.1 or B819_RS03910.
- CDP-1,2-diisotetradecanoylglycerol (12-methyl-tridecanoyl, iso-C14) + Glycerol 3-phosphate → CMP + H+ + Phosphatidylglycerophosphate (12-methyltridecanoyl, iso-C14) in the cytoplasm. isotetradecanoyl-CDPdiacylglycerolsn-glycerol-3-phosphate 3-phosphatidyltransferase (EC 2.7.8.5), encoded by B819_RS15010 or WP_004189229.1.
- H2O + Phosphatidylglycerophosphate (12-methyltridecanoyl, iso-C14) → Phosphatidylglycerol (12-methyltridecanoyl, iso-C14) + phosphate in the cytoplasm. isotetradecanoyl-Phosphatidylglycerophosphate phosphohydrolase (EC 3.1.3.27), encoded by WP_004191729.1 or B819_RS04755 or WP_002901779.1 or B819_RS09520.
- CDP-1,2-diisotetradecanoylglycerol (12-methyl-tridecanoyl, iso-C14) + L-serine → CMP + H+ + Phosphatidylserine (12-methyl-tridecanoyl, iso-C14) in the cytoplasm. isotetradecanoyl-CDPdiacylglycerol-serine O-phosphatidyltransferase (EC 2.7.8.8), encoded by B819_RS17440.
- H+ + Phosphatidylserine (12-methyl-tridecanoyl, iso-C14) → CO2 + Phosphatidylethanolamine (12-methyl-tridecanoyl, iso-C14) in the cytoplasm. isotetradecanoyl-phosphatidylserine decarboxylase (EC 4.1.1.65), encoded by B819_RS01615.
- Glycerol 3-phosphate + H+ + fa3coa,Iso-C15:0 CoA Isopentadecanoyl-CoA → 1-isopentadecanoyl-sn-glycerol 3-phosphate (13-methyl-tetradecanoyl, iso-C15) + CoA in the cytoplasm. isopentadecanoyl-glycerol-3-phosphate O-acyltransferase (EC 2.3.1.15), encoded by WP_002916866.1 or B819_RS01015 or (B819_RS20060 and B819_RS08590).
- 1-isopentadecanoyl-sn-glycerol 3-phosphate (13-methyl-tetradecanoyl, iso-C15) + fa3coa,Iso-C15:0 CoA Isopentadecanoyl-CoA → CoA + H+ + 1,2-diisopentadecanoyl-sn-glycerol 3-phosphate (13-methyl-tetradecanoyl, iso-C15) in the cytoplasm. isopentadecanoyl-1-acylglycerol-3-phosphate O-acyltransferase (EC 2.3.1.51), encoded by WP_002916826.1 or B819_RS19925.
- CTP + H+ + 1,2-diisopentadecanoyl-sn-glycerol 3-phosphate (13-methyl-tetradecanoyl, iso-C15) → CDP-1,2-diisopentadecanoylglycerol (13-methyl-tetradecanoyl, iso-C15) + Diphosphate in the cytoplasm. isopentadecanoyl-phosphatidate cytidylyltransferase (EC 2.7.7.41), encoded by WP_002889318.1 or B819_RS03910.
- CDP-1,2-diisopentadecanoylglycerol (13-methyl-tetradecanoyl, iso-C15) + Glycerol 3-phosphate → CMP + H+ + Phosphatidylglycerophosphate (13-methyltetradecanoyl, iso-C15) in the cytoplasm. isopentadecanoyl-CDPdiacylglycerolsn-glycerol-3-phosphate 3-phosphatidyltransferase (EC 2.7.8.5), encoded by B819_RS15010 or WP_004189229.1.
- H2O + Phosphatidylglycerophosphate (13-methyltetradecanoyl, iso-C15) → Phosphatidylglycerol (13-methyltetradecanoyl, iso-C15) + phosphate in the cytoplasm. isopentadecanoyl-Phosphatidylglycerophosphate phosphohydrolase (EC 3.1.3.27), encoded by B819_RS04755 or WP_004191729.1 or B819_RS09520 or WP_002901779.1.
- CDP-1,2-diisopentadecanoylglycerol (13-methyl-tetradecanoyl, iso-C15) + L-serine → CMP + H+ + Phosphatidylserine (13-methyl-tetradecanoyl, iso-C15) in the cytoplasm. isopentadecanoyl-CDPdiacylglycerol-serine O-phosphatidyltransferase (EC 2.7.8.8), encoded by B819_RS17440.
- H+ + Phosphatidylserine (13-methyl-tetradecanoyl, iso-C15) → CO2 + Phosphatidylethanolamine (13-methyl-tetradecanoyl, iso-C15) in the cytoplasm. isopentadecanoyl-phosphatidylserine decarboxylase (EC 4.1.1.65), encoded by B819_RS01615.
- Glycerol 3-phosphate + H+ + fa6coa,Iso-C16:0 CoA Isohexadecanoyl-CoA → 1-isohexadecanoyl-sn-glycerol 3-phosphate (14-methyl-pentadecanoyl, iso-C16) + CoA in the cytoplasm. isohexadecanoyl-glycerol-3-phosphate O-acyltransferase (EC 2.3.1.15), encoded by B819_RS01015 or WP_002916866.1 or (B819_RS08590 and B819_RS20060).
- 1-isohexadecanoyl-sn-glycerol 3-phosphate (14-methyl-pentadecanoyl, iso-C16) + fa6coa,Iso-C16:0 CoA Isohexadecanoyl-CoA → CoA + H+ + 1,2-diisohexadecanoyl-sn-glycerol 3-phosphate (14-methyl-pentadecanoyl, iso-C16) in the cytoplasm. isohexadecanoyl-1-acylglycerol-3-phosphate O-acyltransferase (EC 2.3.1.51), encoded by WP_002916826.1 or B819_RS19925.
- CTP + H+ + 1,2-diisohexadecanoyl-sn-glycerol 3-phosphate (14-methyl-pentadecanoyl, iso-C16) → CDP-1,2-diisohexadecanoylglycerol (14-methyl-pentadecanoyl, iso-C16) + Diphosphate in the cytoplasm. isohexadecanoyl-phosphatidate cytidylyltransferase (EC 2.7.7.41), encoded by B819_RS03910 or WP_002889318.1.
- CDP-1,2-diisohexadecanoylglycerol (14-methyl-pentadecanoyl, iso-C16) + Glycerol 3-phosphate → CMP + H+ + Phosphatidylglycerophosphate (14-methylpentadecanoyl, iso-C16) in the cytoplasm. isohexadecanoyl-CDPdiacylglycerolsn-glycerol-3-phosphate 3-phosphatidyltransferase (EC 2.7.8.5), encoded by B819_RS15010 or WP_004189229.1.
- H2O + Phosphatidylglycerophosphate (14-methylpentadecanoyl, iso-C16) → Phosphatidylglycerol (14-methylpentadecanoyl, iso-C16) + phosphate in the cytoplasm. isohexadecanoyl-Phosphatidylglycerophosphate phosphohydrolase (EC 3.1.3.27), encoded by WP_004191729.1 or B819_RS04755 or B819_RS09520 or WP_002901779.1.
- CDP-1,2-diisohexadecanoylglycerol (14-methyl-pentadecanoyl, iso-C16) + L-serine → CMP + H+ + Phosphatidylserine (14-methyl-pentadecanoyl, iso-C16) in the cytoplasm. isohexadecanoyl-CDPdiacylglycerol-serine O-phosphatidyltransferase (EC 2.7.8.8), encoded by B819_RS17440.
- H+ + Phosphatidylserine (14-methyl-pentadecanoyl, iso-C16) → CO2 + Phosphatidylethanolamine (14-methyl-pentadecanoyl, iso-C16) in the cytoplasm. isohexadecanoyl-phosphatidylserine decarboxylase (EC 4.1.1.65), encoded by B819_RS01615.
- Glycerol 3-phosphate + fa11coa, Iso-C17:0 CoA Isoheptadecanoyl-CoA → 1-isoheptadecanoyl-sn-glycerol 3-phosphate (15-methyl-hexadecanoyl, iso-C17) + CoA in the cytoplasm. isoheptadecanoyl-glycerol-3-phosphate O-acyltransferase (EC 2.3.1.15), encoded by WP_002916866.1 or B819_RS01015 or (B819_RS08590 and B819_RS20060).
- 1-isoheptadecanoyl-sn-glycerol 3-phosphate (15-methyl-hexadecanoyl, iso-C17) + fa11coa, Iso-C17:0 CoA Isoheptadecanoyl-CoA → CoA + 1,2-diisoheptadecanoyl-sn-glycerol 3-phosphate (15-methyl-hexadecanoyl, iso-C17) in the cytoplasm. isoheptadecanoyl-1-acylglycerol-3-phosphate O-acyltransferase (EC 2.3.1.51), encoded by WP_002916826.1 or B819_RS19925.
- CTP + H+ + 1,2-diisoheptadecanoyl-sn-glycerol 3-phosphate (15-methyl-hexadecanoyl, iso-C17) → CDP-1,2-diisoheptadecanoylglycerol (15-methyl-hexadecanoyl, iso-C17) + Diphosphate in the cytoplasm. isoheptadecanoyl-phosphatidate cytidylyltransferase (EC 2.7.7.41), encoded by WP_002889318.1 or B819_RS03910.
- CDP-1,2-diisoheptadecanoylglycerol (15-methyl-hexadecanoyl, iso-C17) + Glycerol 3-phosphate → CMP + H+ + Phosphatidylglycerophosphate (15-methyl-hexadecanoyl, iso-C17) in the cytoplasm. isoheptadecanoyl-CDPdiacylglycerolsn-glycerol-3-phosphate 3-phosphatidyltransferase (EC 2.7.8.5), encoded by WP_004189229.1 or B819_RS15010.
- H2O + Phosphatidylglycerophosphate (15-methyl-hexadecanoyl, iso-C17) → Phosphatidylglycerol (15-methyl-hexadecanoyl, iso-C17) + phosphate in the cytoplasm. isoheptadecanoyl-Phosphatidylglycerophosphate phosphohydrolase (EC 3.1.3.27), encoded by B819_RS04755 or WP_004191729.1 or WP_002901779.1 or B819_RS09520.
- CDP-1,2-diisoheptadecanoylglycerol (15-methyl-hexadecanoyl, iso-C17) + L-serine → CMP + H+ + Phosphatidylserine (15-methyl-hexadecanoyl, iso-C17) in the cytoplasm. isoheptadecanoyl-CDPdiacylglycerol-serine O-phosphatidyltransferase (EC 2.7.8.8), encoded by B819_RS17440.
- H+ + Phosphatidylserine (15-methyl-hexadecanoyl, iso-C17) → CO2 + Phosphatidylethanolamine (15-methyl-hexadecanoyl, iso-C17) in the cytoplasm. isoheptadecanoyl-phosphatidylserine decarboxylase (EC 4.1.1.65), encoded by B819_RS01615.
- Glycerol 3-phosphate + NADP+ → Dihydroxyacetone phosphate + H+ + NADPH in the cytoplasm. glycerol-3-phosphate dehydrogenase (NADP) (EC 1.1.1.94), encoded by B819_RS22435 or B819_RS22435.
- Glycerol 3-phosphate + Ubiquinone-8 → Dihydroxyacetone phosphate + Ubiquinol-8 in the cytoplasm. glycerol-3-phosphate dehydrogenase (ubiquinone-8) (EC 1.1.99.5), encoded by WP_002920554.1.
- Glycerol 3-phosphate + Menaquinone 8 → Dihydroxyacetone phosphate + Menaquinol 8 in the cytoplasm. glycerol-3-phosphate dehydrogenase (menaquinone-8) (EC 1.1.99.5), encoded by B819_RS21640 or ((WP_004151111.1 or B819_RS16160) and B819_RS16155).
- 2-Demethylmenaquinone 8 + Glycerol 3-phosphate → 2-Demethylmenaquinol 8 + Dihydroxyacetone phosphate in the cytoplasm. glycerol-3-phosphate dehydrogenase (demethylmenaquinone-8) (EC 1.1.99.5), encoded by B819_RS21640 or ((B819_RS16160 or WP_004151111.1) and B819_RS16155).
- FAD + Glycerol 3-phosphate → Dihydroxyacetone phosphate + FADH2 in the cytoplasm. glycerol 3 phosphate dehydrogenase FAD irreversible, encoded by B819_RS16160 or WP_004151111.1 or B819_RS21640 or B819_RS16155 or WP_002920554.1.
- Glycerol + NADP+ ⇌ D-Glyceraldehyde + H+ + NADPH in the cytoplasm. Glycerol:NADP+ Oxidoreductase (EC 1.1.1.72), encoded by WP_023279120.1.
- CDP-1,2-ditetradecanoylglycerol + L-serine → CMP + H+ + phosphatidylserine (ditetradecanoyl, n-C14:0) in the cytoplasm. Phosphatidylserine syntase (n-C14:0) (EC 2.7.8.8), encoded by B819_RS17440.
- H+ + phosphatidylserine (ditetradecanoyl, n-C14:0) → CO2 + phosphatidylethanolamine (ditetradecanoyl, n-C14:0) in the cytoplasm. Phosphatidylserine decarboxylase (n-C14:0) (EC 4.1.1.65), encoded by B819_RS01615.
- N-Acyl-L-amino acid + H2O ⇌ R total + H+ + L-2-Amino acid in the cytoplasm. N-Acyl-L-amino-acid amidohydrolase, encoded by WP_002913766.1.
- ATP + CoA + Pimelate → AMP + Pimeloyl-CoA + Diphosphate in the cytoplasm. 6-carboxyhexanoate-CoA ligase (EC 6.2.1.14), no gene assigned.
- choline phosphate(1-) + CTP + H+ → CDPcholine + Diphosphate in the cytoplasm. Choline Phosphate Cytididyltransferase (EC 2.7.7.15), encoded by WP_071526609.1.
- 1-alkyl 2-acylglycerol + CDPcholine ⇌ 1-alkyl 2-acylglycerol 3-phosphocholine + CMP + H2O + H+ in the cytoplasm. 1-Alkyl-2-acylglycerol: choline phosphotransferase, encoded by WP_004181536.1.
- 1-Alkyl-2-acetyl-sn-glycerol + CDPcholine ⇌ 2-Acetyl-1-alkyl-sn-glycero-3-phosphocholine + CMP + H+ in the cytoplasm. CDP-choline:1-alkyl-2-acetylglycerol cholinephosphotransferase, encoded by WP_004181536.1.
- CTP + H+ + N-Trimethyl-2-aminoethylphosphonate → CMP-N-trimethyl-2-aminoethylphosphonate + Diphosphate in the cytoplasm. Choline-Phosphate Cytidylyltransferase (EC 2.7.7.15), encoded by WP_071526609.1.
- 1,2-Diacyl-sn-glycerol (didodecanoyl, n-C12:0) + ATP → ADP + H+ + 1,2-didodecanoyl-sn-glycerol 3-phosphate in the cytoplasm. diacylglycerol kinase (n-C12:0) (EC 2.7.1.107), encoded by WP_002884819.1 or B819_RS01020.
- 1,2-Diacyl-sn-glycerol (ditetradecanoyl, n-C14:0) + ATP → ADP + H+ + 1,2-ditetradecanoyl-sn-glycerol 3-phosphate in the cytoplasm. diacylglycerol kinase (n-C14:0) (EC 2.7.1.107), encoded by WP_002884819.1 or B819_RS01020.
- 1,2-Diacyl-sn-glycerol (ditetradec-7-enoyl, n-C14:1) + ATP → ADP + H+ + 1,2-ditetradec-7-enoyl-sn-glycerol 3-phosphate in the cytoplasm. diacylglycerol kinase (n-C14:1) (EC 2.7.1.107), encoded by B819_RS01020 or WP_002884819.1.
- 1,2-Diacyl-sn-glycerol (dihexadecanoyl, n-C16:0) + ATP → ADP + H+ + 1,2-dihexadecanoyl-sn-glycerol 3-phosphate in the cytoplasm. diacylglycerol kinase (n-C16:0) (EC 2.7.1.107), encoded by B819_RS01020 or WP_002884819.1.
- 1,2-Diacyl-sn-glycerol (dihexadec-9-enoyl, n-C16:1) + ATP → ADP + H+ + 1,2-dihexadec-9-enoyl-sn-glycerol 3-phosphate in the cytoplasm. diacylglycerol kinase (n-C16:1) (EC 2.7.1.107), encoded by WP_002884819.1 or B819_RS01020.
- 1,2-Diacyl-sn-glycerol (dioctadecanoyl, n-C18:0) + ATP → ADP + H+ + 1,2-dioctadecanoyl-sn-glycerol 3-phosphate in the cytoplasm. diacylglycerol kinase (n-C18:0) (EC 2.7.1.107), encoded by B819_RS01020 or WP_002884819.1.
- 1,2-Diacyl-sn-glycerol (dioctadec-11-enoyl, n-C18:1) + ATP → ADP + H+ + 1,2-dioctadec-11-enoyl-sn-glycerol 3-phosphate in the cytoplasm. diacylglycerol kinase (n-C18:1) (EC 2.7.1.107), encoded by WP_002884819.1 or B819_RS01020.
- (2-Aminoethyl)phosphonate + CTP + H+ → CMP-2-aminoethylphosphonate + Diphosphate in the cytoplasm. Ethanolamine-Phosphate Cytidylyltransferase (EC 2.7.7.14), encoded by B819_RS06495.
- sn-Glycero-3-phosphocholine + H2O → Choline + Glycerol 3-phosphate + H+ in the cytoplasm. Glycerophosphodiester Phosphodiesterase (Glycerophosphocholine) (EC 3.1.4.2, 3.1.4.46), encoded by WP_002913018.1 or B819_RS04185 or B819_RS21735 or WP_004174010.1 or WP_004191871.1 or B819_RS16145.
- Choline + NADP+ ⇌ betaine aldehyde + H+ + NADPH in the cytoplasm. Choline dehydrogenase (NADP), encoded by B819_RS22790 or WP_004190773.1 or WP_004151164.1 or WP_004192328.1 or B819_RS12280 or B819_RS13990 or B819_RS11190 or B819_RS22025 or WP_004190212.1 or B819_RS02245 or WP_004188256.1 or B819_RS0125405.
- cholesterol + Phosphatidylcholine → lysophosphatidylcholine + cholesterol ester in the cytoplasm. Phosphatidylcholine:Sterol O-Acyltransferase (EC 2.3.1.43), encoded by WP_004191244.1 or B819_RS07070.
- 2-Acyl-Sn-Glycero-3-Phosphocholine ⇌ lysophosphatidylcholine in the cytoplasm. Lysolecithin 2,3-acylmutase, encoded by WP_002918370.1 or B819_RS20675 or WP_032435948.1 or B819_RS0127085.
- acetylcholine + H2O → Acetate + Choline + H+ in the cytoplasm. Acetylcholinesterase (EC 3.1.1.7, 3.1.1.8), encoded by WP_023307463.1.
- 1,2-Dianteisoheptadecanoyl-sn-glycerol + ATP → ADP + H+ + 1,2-dianteisoheptadecanoyl-sn-glycerol 3-phosphate (14-methyl-hexadecanoyl, anteiso-C17) in the cytoplasm. anteisoheptadecanoyl-Diacylglycerol kinase (EC 2.7.1.107), encoded by B819_RS01020 or WP_002884819.1.
- 1,2-Dianteisopentadecanoyl-sn-glycerol + ATP → ADP + H+ + 1,2-dianteisopentadecanoyl-sn-glycerol 3-phosphate (12-methyl-tetradecanoyl, anteiso-C15) in the cytoplasm. anteisopentadecanoyl-Diacylglycerol kinase (EC 2.7.1.107), encoded by B819_RS01020 or WP_002884819.1.
- 1,2-Diisoheptadecanoyl-sn-glycerol + ATP → ADP + H+ + 1,2-diisoheptadecanoyl-sn-glycerol 3-phosphate (15-methyl-hexadecanoyl, iso-C17) in the cytoplasm. isoheptadecanoyl-Diacylglycerol kinase (EC 2.7.1.107), encoded by WP_002884819.1 or B819_RS01020.
- 1,2-Diisohexadecanoyl-sn-glycerol + ATP → ADP + H+ + 1,2-diisohexadecanoyl-sn-glycerol 3-phosphate (14-methyl-pentadecanoyl, iso-C16) in the cytoplasm. isohexadecanoyl-Diacylglycerol kinase (EC 2.7.1.107), encoded by B819_RS01020 or WP_002884819.1.
- 1,2-Diisopentadecanoyl-sn-glycerol + ATP → ADP + H+ + 1,2-diisopentadecanoyl-sn-glycerol 3-phosphate (13-methyl-tetradecanoyl, iso-C15) in the cytoplasm. isopentadecanoyl-Diacylglycerol kinase (EC 2.7.1.107), encoded by B819_RS01020 or WP_002884819.1.
- 1,2-Diisotetradecanoyl-sn-glycerol + ATP → ADP + H+ + 1,2-diisotetradecanoyl-sn-glycerol 3-phosphate (12-methyl-tridecanoyl, iso-C14) in the cytoplasm. isotetradecanoyl-Diacylglycerol kinase (EC 2.7.1.107), encoded by B819_RS01020 or WP_002884819.1.
- 1-Acyl-sn-glycero-3-phosphoethanolamine (n-C12:0) + H2O → laurate + sn-Glycero-3-phosphoethanolamine + H+ in the cytoplasm. Lysophospholipase L1 (2-acylglycerophosphoethanolamine, n-C12:0) (EC 3.1.1.5), encoded by WP_002883412.1 or B819_RS24195.
- sn-Glycero-3-phosphoethanolamine + H2O → Ethanolamine + Glycerol 3-phosphate + H+ in the cytoplasm. Glycerophosphodiester phosphodiesterase (Glycerophosphoethanolamine) (EC 3.1.4.46), encoded by WP_004174010.1 or B819_RS21735 or WP_002913018.1 or B819_RS04185 or WP_004191871.1 or B819_RS16145.
- 1-Acyl-sn-glycero-3-phosphoethanolamine (n-C14:0) + H2O → sn-Glycero-3-phosphoethanolamine + H+ + tetradecanoate (n-C14:0) in the cytoplasm. Lysophospholipase L1 (2-acylglycerophosphoethanolamine, n-C14:0) (EC 3.1.1.5), encoded by B819_RS24195 or WP_002883412.1.
- 1-Acyl-sn-glycero-3-phosphoethanolamine (n-C14:1) + H2O → sn-Glycero-3-phosphoethanolamine + H+ + tetradecenoate (n-C14:1) in the cytoplasm. Lysophospholipase L1 (2-acylglycerophosphoethanolamine, n-C14:1) (EC 3.1.1.5), encoded by B819_RS24195 or WP_002883412.1.
- 1-Acyl-sn-glycero-3-phosphoethanolamine (n-C16:0) + H2O → sn-Glycero-3-phosphoethanolamine + H+ + Hexadecanoate (n-C16:0) in the cytoplasm. Lysophospholipase L1 (2-acylglycerophosphoethanolamine, n-C16:0) (EC 3.1.1.5), encoded by WP_002883412.1 or B819_RS24195.
- 1-Acyl-sn-glycero-3-phosphoethanolamine (n-C16:1) + H2O → sn-Glycero-3-phosphoethanolamine + H+ + Hexadecenoate (n-C16:1) in the cytoplasm. Lysophospholipase L1 (2-acylglycerophosphoethanolamine, n-C16:1) (EC 3.1.1.5), encoded by WP_002883412.1 or B819_RS24195.
- 1-Acyl-sn-glycero-3-phosphoethanolamine (n-C18:0) + H2O → sn-Glycero-3-phosphoethanolamine + H+ + octadecanoate (n-C18:0) in the cytoplasm. Lysophospholipase L1 (2-acylglycerophosphoethanolamine, n-C18:0) (EC 3.1.1.5), encoded by B819_RS24195 or WP_002883412.1.
- 1-Acyl-sn-glycero-3-phosphoethanolamine (n-C18:1) + H2O → sn-Glycero-3-phosphoethanolamine + H+ + octadecenoate (n-C18:1) in the cytoplasm. Lysophospholipase L1 (2-acylglycerophosphoethanolamine, n-C18:1) (EC 3.1.1.5), encoded by B819_RS24195 or WP_002883412.1.
- 1-Acyl-sn-glycero-3-phosphoglycerol (n-C12:0) + H2O → laurate + Glycerophosphoglycerol + H+ in the cytoplasm. Lysophospholipase L1 (2-acylglycerophosphoglycerol, n-C12:0) (EC 3.1.1.5), encoded by B819_RS24195 or WP_002883412.1.
- Glycerophosphoglycerol + H2O → Glycerol 3-phosphate + Glycerol + H+ in the cytoplasm. Glycerophosphodiester phosphodiesterase (Glycerophosphoglycerol) (EC 3.1.4.46), encoded by WP_004191871.1 or WP_004174010.1 or WP_002913018.1 or B819_RS21735 or B819_RS04185 or B819_RS16145.
- 1-Acyl-sn-glycero-3-phosphoglycerol (n-C14:0) + H2O → Glycerophosphoglycerol + H+ + tetradecanoate (n-C14:0) in the cytoplasm. Lysophospholipase L1 (2-acylglycerophosphoglycerol, n-C14:0) (EC 3.1.1.5), encoded by WP_002883412.1 or B819_RS24195.
- 1-Acyl-sn-glycero-3-phosphoglycerol (n-C14:1) + H2O → Glycerophosphoglycerol + H+ + tetradecenoate (n-C14:1) in the cytoplasm. Lysophospholipase L1 (2-acylglycerophosphoglycerol, n-C14:1) (EC 3.1.1.5), encoded by WP_002883412.1 or B819_RS24195.
- 1-Acyl-sn-glycero-3-phosphoglycerol (n-C16:0) + H2O → Glycerophosphoglycerol + H+ + Hexadecanoate (n-C16:0) in the cytoplasm. Lysophospholipase L1 (2-acylglycerophosphoglycerol, n-C16:0) (EC 3.1.1.5), encoded by WP_002883412.1 or B819_RS24195.
- 1-Acyl-sn-glycero-3-phosphoglycerol (n-C16:1) + H2O → Glycerophosphoglycerol + H+ + Hexadecenoate (n-C16:1) in the cytoplasm. Lysophospholipase L1 (2-acylglycerophosphoglycerol, n-C16:1) (EC 3.1.1.5), encoded by WP_002883412.1 or B819_RS24195.
- 1-Acyl-sn-glycero-3-phosphoglycerol (n-C18:0) + H2O → Glycerophosphoglycerol + H+ + octadecanoate (n-C18:0) in the cytoplasm. Lysophospholipase L1 (2-acylglycerophosphoglycerol, n-C18:0) (EC 3.1.1.5), encoded by B819_RS24195 or WP_002883412.1.
- 1-Acyl-sn-glycero-3-phosphoglycerol (n-C18:1) + H2O → Glycerophosphoglycerol + H+ + octadecenoate (n-C18:1) in the cytoplasm. Lysophospholipase L1 (2-acylglycerophosphoglycerol, n-C18:1) (EC 3.1.1.5), encoded by B819_RS24195 or WP_002883412.1.
- 2-dodecanoyl-sn-glycerol 3-phosphate + H2O → laurate + Glycerol 3-phosphate + 2 H+ in the cytoplasm. Lysophospholipase L2 (2-acylglycerophosphotidate, n-C12:0) (EC 3.1.1.5), encoded by WP_002883412.1 or B819_RS24195.
- 2-tetradecanoyl-sn-glycerol 3-phosphate + H2O → Glycerol 3-phosphate + 2 H+ + tetradecanoate (n-C14:0) in the cytoplasm. Lysophospholipase L2 (2-acylglycerophosphotidate, n-C14:0) (EC 3.1.1.5), encoded by B819_RS24195 or WP_002883412.1.
- 2-tetradec-7-enoyl-sn-glycerol 3-phosphate + H2O → Glycerol 3-phosphate + 2 H+ + tetradecenoate (n-C14:1) in the cytoplasm. Lysophospholipase L2 (2-acylglycerophosphotidate, n-C14:1) (EC 3.1.1.5), encoded by B819_RS24195 or WP_002883412.1.
- 2-hexadecanoyl-sn-glycerol 3-phosphate + H2O → Glycerol 3-phosphate + 2 H+ + Hexadecanoate (n-C16:0) in the cytoplasm. Lysophospholipase L2 (2-acylglycerophosphotidate, n-C16:0) (EC 3.1.1.5), encoded by B819_RS24195 or WP_002883412.1.
- 2-hexadec-9-enoyl-sn-glycerol 3-phosphate + H2O → Glycerol 3-phosphate + 2 H+ + Hexadecenoate (n-C16:1) in the cytoplasm. Lysophospholipase L2 (2-acylglycerophosphotidate, n-C16:1) (EC 3.1.1.5), encoded by WP_002883412.1 or B819_RS24195.
- 2-octadecanoyl-sn-glycerol 3-phosphate + H2O → Glycerol 3-phosphate + 2 H+ + octadecanoate (n-C18:0) in the cytoplasm. Lysophospholipase L2 (2-acylglycerophosphotidate, n-C18:0) (EC 3.1.1.5), encoded by WP_002883412.1 or B819_RS24195.
- 2-octadec-11-enoyl-sn-glycerol 3-phosphate + H2O → Glycerol 3-phosphate + 2 H+ + octadecenoate (n-C18:1) in the cytoplasm. Lysophospholipase L2 (2-acylglycerophosphotidate, n-C18:1) (EC 3.1.1.5), encoded by B819_RS24195 or WP_002883412.1.
- 2-Acyl-sn-glycero-3-phosphoethanolamine (n-C12:0) + H2O → laurate + sn-Glycero-3-phosphoethanolamine + H+ in the cytoplasm. Lysophospholipase L2 (2-acylglycerophosphoethanolamine, n-C12:0) (EC 3.1.1.5), encoded by B819_RS24195 or WP_002883412.1.
- 2-Acyl-sn-glycero-3-phosphoethanolamine (n-C14:0) + H2O → sn-Glycero-3-phosphoethanolamine + H+ + tetradecanoate (n-C14:0) in the cytoplasm. Lysophospholipase L2 (2-acylglycerophosphoethanolamine, n-C14:0) (EC 3.1.1.5), encoded by B819_RS24195 or WP_002883412.1.
- 2-Acyl-sn-glycero-3-phosphoethanolamine (n-C14:1) + H2O → sn-Glycero-3-phosphoethanolamine + H+ + tetradecenoate (n-C14:1) in the cytoplasm. Lysophospholipase L2 (2-acylglycerophosphoethanolamine, n-C14:1) (EC 3.1.1.5), encoded by B819_RS24195 or WP_002883412.1.
- 2-Acyl-sn-glycero-3-phosphoethanolamine (n-C16:0) + H2O → sn-Glycero-3-phosphoethanolamine + H+ + Hexadecanoate (n-C16:0) in the cytoplasm. Lysophospholipase L2 (2-acylglycerophosphoethanolamine, n-C16:0) (EC 3.1.1.5), encoded by B819_RS24195 or WP_002883412.1.
- 2-Acyl-sn-glycero-3-phosphoethanolamine (n-C16:1) + H2O → sn-Glycero-3-phosphoethanolamine + H+ + Hexadecenoate (n-C16:1) in the cytoplasm. Lysophospholipase L2 (2-acylglycerophosphoethanolamine, n-C16:1) (EC 3.1.1.5), encoded by WP_002883412.1 or B819_RS24195.
- 2-Acyl-sn-glycero-3-phosphoethanolamine (n-C18:0) + H2O → sn-Glycero-3-phosphoethanolamine + H+ + octadecanoate (n-C18:0) in the cytoplasm. Lysophospholipase L2 (2-acylglycerophosphoethanolamine, n-C18:0) (EC 3.1.1.5), encoded by WP_002883412.1 or B819_RS24195.
- 2-Acyl-sn-glycero-3-phosphoethanolamine (n-C18:1) + H2O → sn-Glycero-3-phosphoethanolamine + H+ + octadecenoate (n-C18:1) in the cytoplasm. Lysophospholipase L2 (2-acylglycerophosphoethanolamine, n-C18:1) (EC 3.1.1.5), encoded by WP_002883412.1 or B819_RS24195.
- 2-Acyl-sn-glycero-3-phosphoglycerol (n-C12:0) + H2O → laurate + Glycerophosphoglycerol + H+ in the cytoplasm. Lysophospholipase L2 (2-acylglycerophosphoglycerol, n-C12:0) (EC 3.1.1.5), encoded by B819_RS24195 or WP_002883412.1.
- 2-Acyl-sn-glycero-3-phosphoglycerol (n-C14:0) + H2O → Glycerophosphoglycerol + H+ + tetradecanoate (n-C14:0) in the cytoplasm. Lysophospholipase L2 (2-acylglycerophosphoglycerol, n-C14:0) (EC 3.1.1.5), encoded by WP_002883412.1 or B819_RS24195.
- 2-Acyl-sn-glycero-3-phosphoglycerol (n-C14:1) + H2O → Glycerophosphoglycerol + H+ + tetradecenoate (n-C14:1) in the cytoplasm. Lysophospholipase L2 (2-acylglycerophosphoglycerol, n-C14:1) (EC 3.1.1.5), encoded by B819_RS24195 or WP_002883412.1.
- 2-Acyl-sn-glycero-3-phosphoglycerol (n-C16:0) + H2O → Glycerophosphoglycerol + H+ + Hexadecanoate (n-C16:0) in the cytoplasm. Lysophospholipase L2 (2-acylglycerophosphoglycerol, n-C16:0) (EC 3.1.1.5), encoded by WP_002883412.1 or B819_RS24195.
- 2-Acyl-sn-glycero-3-phosphoglycerol (n-C16:1) + H2O → Glycerophosphoglycerol + H+ + Hexadecenoate (n-C16:1) in the cytoplasm. Lysophospholipase L2 (2-acylglycerophosphoglycerol, n-C16:1) (EC 3.1.1.5), encoded by WP_002883412.1 or B819_RS24195.
- 2-Acyl-sn-glycero-3-phosphoglycerol (n-C18:0) + H2O → Glycerophosphoglycerol + H+ + octadecanoate (n-C18:0) in the cytoplasm. Lysophospholipase L2 (2-acylglycerophosphoglycerol, n-C18:0) (EC 3.1.1.5), encoded by WP_002883412.1 or B819_RS24195.
- 2-Acyl-sn-glycero-3-phosphoglycerol (n-C18:1) + H2O → Glycerophosphoglycerol + H+ + octadecenoate (n-C18:1) in the cytoplasm. Lysophospholipase L2 (2-acylglycerophosphoglycerol, n-C18:1) (EC 3.1.1.5), encoded by B819_RS24195 or WP_002883412.1.
- H2O + Serine phosphoethanolamine ⇌ O-phosphonatoethanaminium(1-) + H+ + L-serine in the cytoplasm. Serine-phosphoethanolamine ethanolaminephosphohydrolase, encoded by B819_RS19975 or B819_RS02230.
- CTP + O-phosphonatoethanaminium(1-) + H+ → CDP-ethanolamine(1-) + Diphosphate in the cytoplasm. Phosphoethanolamine Cytidyltransferase (EC 2.7.7.14), encoded by B819_RS06495.
- 1-alkyl 2-acylglycerol + CDP-ethanolamine(1-) + H+ → 1-alkyl 2-acylglycerol 3-phosphoethanolamine + CMP + H2O in the cytoplasm. Alkyl Acylglycerol Phosphoethanolamine Transferase, encoded by B819_RS03430 or WP_002888562.1.
- S-Adenosyl-L-methionine + O-phosphonatoethanaminium(1-) ⇌ N-methylethanolaminium phosphate(1-) + S-Adenosyl-L-homocysteine + H+ in the cytoplasm. S-Adenosyl-L-Methionine:Ethanolamine-Phosphate N-Methyltransferase (EC 2.1.1.103), encoded by WP_004187795.1.
- N-methylethanolaminium phosphate(1-) + CTP + H+ ⇌ CDP-N-methylethanolamine + Diphosphate in the cytoplasm. CTP:N-methylethanolamine-phosphate cytidylyltransferase, encoded by B819_RS18280 or WP_004151063.1.